# Starch and sucrose metabolism - Chlamydia trachomatis L1/440/LN
KEGG pathway ctll00500
Organism: Chlamydia trachomatis L1/440/LN (Prokaryotes > Bacteria > Chlamydiota > Chlamydia)
Derived from the reference map by orthology, which does not show that the pathway is active here.
Class: Metabolism > Carbohydrate metabolism

## Glycogen biosynthesis, glucose-1P => glycogen/starch (module M00854, complete in this genome)
1) D-Glucose 1-phosphate => UDP-glucose. Reaction R00289. No gene is listed for this step.
2) UDP-glucose => Amylose. Reaction R00292. No gene is listed for this step.
3) From the substrate of step 1: D-Glucose 1-phosphate => ADP-glucose. ATP + D-Glucose 1-phosphate <=> Diphosphate + ADP-glucose (R00948, EC 2.7.7.27). Catalysed by glucose-1-phosphate adenylyltransferase: L1440_00517.
4) ADP-glucose => Amylose. ADP-glucose + Amylose <=> ADP + Amylose (R02421, EC 2.4.1.21). Catalysed by starch synthase: L1440_00849.
5) Amylose <=> Starch (R02110, EC 2.4.1.18). Catalysed by 1,4-alpha-glucan branching enzyme: L1440_00927.

## Further reactions
Starch => Maltodextrin. Starch + n H2O <=> (n+1) Maltodextrin (R11261, EC 3.2.1.68). Catalysed by isoamylase: L1440_00044.
Starch => D-Glucose 1-phosphate. Starch + Orthophosphate <=> Amylose + D-Glucose 1-phosphate (R02111, EC 2.4.1.1). Catalysed by glycogen phosphorylase: L1440_00255; 4-alpha-glucanotransferase: L1440_00088.
D-Glucose 6-phosphate <=> D-Fructose 6-phosphate (R00771, EC 5.3.1.9). Catalysed by glucose-6-phosphate isomerase: L1440_00394.
Maltose => D-Glucose + Amylose. Amylose + n D-Glucose <=> n Maltose (R05196, EC 2.4.1.25). Catalysed by 4-alpha-glucanotransferase: L1440_00088.

## Modules complete in this genome
Glycogen biosynthesis, glucose-1P => glycogen/starch (M00854)
